Lactobacillus plantarum CMPG5300 (Tjmoutinho/Lactobacillus): Lysine degradation
Organism: Lactiplantibacillus plantarum CMPG5300
3 reactions and 2 genes.
The model file names no subsystems; reactions are grouped by the subsystem or pathway that their identifiers have in BiGG, VMH, KEGG or MetaCyc, so a group may be only a fragment of its pathway.

1. L-3-Aminobutyryl-CoA ammonia-lyase, EC 4.3.1.14
   L-3-Aminobutyryl-CoA <=> NH3 + H+ + Crotonyl-CoA  (cytosol)
   Genes: 1304889_._3_._peg_._2393

2. 6-Amino-2-oxohexanoate cyclation
   2-Oxo-6-aminocaproate => H2O + H+ + delta1-Piperideine-2-carboxylate  (cytosol)

3. N2-(D-1-carboxylethyl)-L-lysine:NADP+ oxidoreductase (L-lysine-forming), EC 1.5.1.16
   H2O + NADP + Lysopine <=> NADPH + Pyruvate + L-Lysine + H+  (cytosol)
   Genes: 1304889_._3_._peg_._493